SRR9220139.asm1 (Gibbons-Lab/2021_microbiome_course_data): Anaplerotic Reactions
Organism: an organism or community that the file does not name
8 reactions and 11 genes.
The model file names no subsystems; reactions are grouped by the subsystem or pathway that their identifiers have in BiGG, VMH, KEGG or MetaCyc, so a group may be only a fragment of its pathway.

reaction | equation | compartment | EC | gene rule | PMID
Isocitrate lyase | Isocitrate → Glyoxylate + Succinate | cytosol | 4.1.3.1 | k141_18_13 | -
Malate synthase | Acetyl-CoA + Glyoxylate + H2O → CoA + H+ + L-Malate | cytosol | 2.3.3.9 | k141_18_14 or k141_49_42 | -
Malic enzyme (NAD) | L-Malate + NAD+ → CO2 + NADH + Pyruvate | cytosol | 1.1.1.38, 1.1.1.39 | k141_120_4 or k141_129_11 | -
Malic enzyme (NADP) | L-Malate + NADP+ → CO2 + NADPH + Pyruvate | cytosol | 1.1.1.40 | k141_120_4 or k141_129_11 | -
Inorganic diphosphatase | H2O + Diphosphate → H+ + 2 Phosphate | cytosol | 3.6.1.1 | k141_120_45 or k141_192_25 or k141_262_95 or k141_48_90 | -
Inorganic triphosphatase | H2O + Inorganic triphosphate → H+ + Phosphate + Diphosphate | cytosol | 3.6.1.25 | k141_120_45 or k141_48_90 | -
Phosphoenolpyruvate carboxylase | CO2 + H2O + Phosphoenolpyruvate → H+ + Oxaloacetate + Phosphate | cytosol | 4.1.1.31 | k141_76_61 | -
Phosphoenolpyruvate carboxykinase | ATP + Oxaloacetate → ADP + CO2 + Phosphoenolpyruvate | cytosol | 4.1.1.49 | k141_218_60 | -

Genes: k141_18_13, k141_18_14, k141_49_42, k141_120_4, k141_129_11, k141_120_45, k141_192_25, k141_262_95, k141_48_90, k141_76_61, k141_218_60